Cardiolipin Biosynthesis CL(i-13:0/a-13:0/i-20:0/i-19:0)[rac] (SMP0409076)

Organism: Mus musculus
Category: Metabolite Pathway / Metabolic

Summary:
Cardiolipin (CL) is an important component of the inner mitochondrial membrane where it constitutes about 20% of the total lipid composition. It is essential for the optimal function of numerous enzymes that are involved in mitochondrial energy metabolism (Wikipedia). Cardiolipin biosynthesis occurs mainly in the mitochondria, but there also exists an alternative synthesis route for CDP-diacylglycerol that takes place in the endoplasmic reticulum. This second route may supplement this pathway. All membrane-localized enzymes are coloured dark green in the image. First, dihydroxyacetone phosphate (or glycerone phosphate) from glycolysis is used by the cytosolic enzyme glycerol-3-phosphate dehydrogenase [NAD(+)] to synthesize sn-glycerol 3-phosphate. Second, the mitochondrial outer membrane enzyme glycerol-3-phosphate acyltransferase esterifies an acyl-group to the sn-1 position of sn-glycerol 3-phosphate to form 1-acyl-sn-glycerol 3-phosphate (lysophosphatidic acid or LPA). Third, the enzyme 1-acyl-sn-glycerol-3-phosphate acyltransferase converts LPA into phosphatidic acid (PA or 1,2-diacyl-sn-glycerol 3-phosphate) by esterifying an acyl-group to the sn-2 position of the glycerol backbone. PA is then transferred to the inner mitochondrial membrane to continue cardiolipin synthesis. Fourth, magnesium-dependent phosphatidate cytidylyltransferase catalyzes the conversion of PA into CDP-diacylglycerol. Fifth, CDP-diacylglycerol--glycerol-3-phosphate 3-phosphatidyltransferase synthesizes phosphatidylglycerophosphate (PGP). Sixth, phosphatidylglycerophosphatase and protein-tyrosine phosphatase dephosphorylates PGP to form phosphatidylglycerol (PG). Last, cardiolipin synthase catalyzes the synthesis of cardiolipin by transferring a phosphatidyl group from a second CDP-diacylglycerol to PG. It requires a divalent metal cation cofactor.

References:
PMID 3027100, PMID 3755721, PMID 3015943, PMID 1721057, PMID 16682971, PMID 16141072